mannitol cycle in an organism or community that the file does not name
Subsystem of filtered-Reactions.tbl (DriesClose/Validation-PaRMMoSaHN), a genome-scale metabolic model of an organism or community that the file does not name. It holds 5 reactions and 3 genes.

reaction | equation | compartment | EC | gene rule | PMID
D-Mannitol-1-phosphate:NAD+ 5-oxidoreductase | NAD + D-mannitol-1-phosphate <=> H+ + NADH + D-fructose-6-phosphate | cytosol | 1.1.1.17 | MAHDIM_00590 | -
ATP:D-fructose 6-phosphotransferase | ATP + D-Fructose => H+ + ADP + D-fructose-6-phosphate | cytosol | 2.7.1.4 | MAHDIM_03950 or MAHDIM_08080 | -
ATP:D-fructose 6-phosphotransferase | ATP + D-Fructose => H+ + ADP + 6-O-phosphonato-beta-D-fructofuranose | cytosol | 2.7.1.4 | MAHDIM_03950 or MAHDIM_08080 | -
D-Mannitol-1-phosphate:NAD+ 5-oxidoreductase | NAD + D-mannitol-1-phosphate <=> H+ + NADH + 6-O-phosphonato-beta-D-fructofuranose | cytosol | 1.1.1.17 | MAHDIM_00590 | -
ATP:D-fructose 6-phosphotransferase | ATP + FRUCTOSE => H+ + ADP + 6-O-phosphonato-beta-D-fructofuranose | cytosol | 2.7.1.4 | MAHDIM_03950 or MAHDIM_08080 | -